Cardiolipin Biosynthesis CL(i-12:0/i-18:0/a-17:0/i-14:0)[rac] (SMP0523074, PW551017)

Organism: Mus musculus
Category: Metabolite Pathway / Metabolic
Propagated by homology from PW480719

Description:
Cardiolipin (CL) is an important component of the inner mitochondrial membrane where it constitutes about 20% of the total lipid composition. It is essential for the optimal function of numerous enzymes that are involved in mitochondrial energy metabolism (Wikipedia). Cardiolipin biosynthesis occurs mainly in the mitochondria, but there also exists an alternative synthesis route for CDP-diacylglycerol that takes place in the endoplasmic reticulum. This second route may supplement this pathway. All membrane-localized enzymes are coloured dark green in the image. First, dihydroxyacetone phosphate (or glycerone phosphate) from glycolysis is used by the cytosolic enzyme glycerol-3-phosphate dehydrogenase [NAD(+)] to synthesize sn-glycerol 3-phosphate. Second, the mitochondrial outer membrane enzyme glycerol-3-phosphate acyltransferase esterifies an acyl-group to the sn-1 position of sn-glycerol 3-phosphate to form 1-acyl-sn-glycerol 3-phosphate (lysophosphatidic acid or LPA). Third, the enzyme 1-acyl-sn-glycerol-3-phosphate acyltransferase converts LPA into phosphatidic acid (PA or 1,2-diacyl-sn-glycerol 3-phosphate) by esterifying an acyl-group to the sn-2 position of the glycerol backbone. PA is then transferred to the inner mitochondrial membrane to continue cardiolipin synthesis. Fourth, magnesium-dependent phosphatidate cytidylyltransferase catalyzes the conversion of PA into CDP-diacylglycerol. Fifth, CDP-diacylglycerol--glycerol-3-phosphate 3-phosphatidyltransferase synthesizes phosphatidylglycerophosphate (PGP). Sixth, phosphatidylglycerophosphatase and protein-tyrosine phosphatase dephosphorylates PGP to form phosphatidylglycerol (PG). Last, cardiolipin synthase catalyzes the synthesis of cardiolipin by transferring a phosphatidyl group from a second CDP-diacylglycerol to PG. It requires a divalent metal cation cofactor.

Reactions among these elements:
1. Dihydroxyacetone phosphate + NADH => Glycerol 3-phosphate + NAD; catalysed by Glycerol-3-phosphate dehydrogenase [NAD(+)], cytoplasmic (Gpd1)
2. Isododecanoyl-CoA + Glycerol 3-phosphate => Coenzyme A + LysoPA(i-12:0/0:0); catalysed by Glycerol-3-phosphate acyltransferase
3. LysoPA(i-12:0/0:0) + Isooctadecanoyl-CoA => PA(i-12:0/i-18:0) + Coenzyme A; catalysed by 1-Acyl-sn-glycerol-3-phosphate acyltransferase epsilon
4. Cytidine triphosphate + PA(i-12:0/i-18:0) => Pyrophosphate + CDP-DG(i-12:0/i-18:0); catalysed by Phosphatidate cytidylyltransferase 2
5. CDP-DG(i-12:0/i-18:0) + Glycerol 3-phosphate => PGP(i-12:0/i-18:0) + Cytidine monophosphate; catalysed by CDP-diacylglycerol--glycerol-3-phosphate 3-phosphatidyltransferase, mitochondrial

Proteins:
Glycerol-3-phosphate dehydrogenase [NAD(+)], cytoplasmic (Gpd1, P13707); Glycerol-3-phosphate dehydrogenase [NAD(+)], cytoplasmic (Gpd1, Q5DTS5); 1-Acyl-sn-glycerol-3-phosphate acyltransferase epsilon (Agpat5, Q9D1E8); 1-acyl-sn-glycerol-3-phosphate acyltransferase epsilon (Agpat5, Q8CGN6); Phosphatidate cytidylyltransferase 2 (Cds2, Q99L43); Phosphatidate cytidylyltransferase 2 (Cds2, Q6NSU1); CDP-diacylglycerol--glycerol-3-phosphate 3-phosphatidyltransferase, mitochondrial (Pgs1, Q8BHF7); CDP-diacylglycerol--glycerol-3-phosphate 3-phosphatidyltransferase, mitochondrial (Pgs1, Q8R4R7); Phosphatidylglycerophosphatase and protein-tyrosine phosphatase 1 (Ptpmt1, Q66GT5); Phosphatidylglycerophosphatase and protein-tyrosine phosphatase 1 (Ptpmt1, Q9D622); Glycerol-3-phosphate acyltransferase; Cardiolipin synthase

Genes in the diagram:
Gpam, Crls1

Metabolites:
CDP-DG(a-17:0/i-14:0); CDP-DG(i-12:0/i-18:0); Coenzyme A; Cytidine monophosphate; Cytidine triphosphate; Dihydroxyacetone phosphate; Glycerol 3-phosphate; Hydrogen Ion; Isododecanoyl-CoA; Isooctadecanoyl-CoA; LysoPA(i-12:0/0:0); NAD; NADH; PA(i-12:0/i-18:0); PG(16:0/16:0); PGP(i-12:0/i-18:0); Phosphate; Pyrophosphate; Water

References:
PMID 3027100, PMID 3755721, PMID 3015943, PMID 1721057, PMID 16682971, PMID 16141072